# Biosynthesis of siderophore group nonribosomal peptides - Klebsiella pneumoniae JM45
KEGG pathway kpj01053
Organism: Klebsiella pneumoniae JM45 (Prokaryotes > Bacteria > Enterobacteria > Klebsiella)
Derived from the reference map by orthology, which does not show that the pathway is active here.
Class: Metabolism > Metabolism of terpenoids and polyketides

Reactions
- Chorismate <=> Isochorismate (R01717, EC 5.4.4.2). Catalysed by isochorismate synthase: N559_3716; menaquinone-specific isochorismate synthase: N559_1589.
- Isochorismate => (2S,3S)-2,3-Dihydro-2,3-dihydroxybenzoate. Isochorismate + H2O <=> (2S,3S)-2,3-Dihydro-2,3-dihydroxybenzoate + Pyruvate (R03037, EC 3.3.2.1). Catalysed by bifunctional isochorismate lyase / aryl carrier protein: N559_3714.
- (2S,3S)-2,3-Dihydro-2,3-dihydroxybenzoate => 2,3-Dihydroxybenzoate. (2S,3S)-2,3-Dihydro-2,3-dihydroxybenzoate + NAD+ <=> 2,3-Dihydroxybenzoate + NADH + H+ (R01505, EC 1.3.1.28). Catalysed by 2,3-dihydro-2,3-dihydroxybenzoate dehydrogenase: N559_3713.
- 2,3-Dihydroxybenzoate => Enterochelin. 6 ATP + 3 2,3-Dihydroxybenzoate + 3 L-Serine <=> Enterochelin + 6 AMP + 6 Diphosphate (R07644, EC 6.3.2.14). Catalysed by bifunctional isochorismate lyase / aryl carrier protein: N559_3714; enterobactin synthetase component D / holo-[acyl-carrier protein] synthase: N559_3725; 2,3-dihydroxybenzoate---[aryl-carrier protein] ligase: N559_3715; L-serine---[L-seryl-carrier protein] ligase: N559_3721.

Other genes on the map
- /: holo-[acyl-carrier protein] synthase [EC:6.3.2.14 2.7.8.7]
- N559_3712: hypothetical protein [K24147]
